B. stercoris H1 (complicatedZ/CGP): Glyoxylate and dicarboxylate metabolism
Organism: an organism or community that the file does not name
3 reactions and 4 genes.
The model file names no subsystems; reactions are grouped by the subsystem or pathway that their identifiers have in BiGG, VMH, KEGG or MetaCyc, so a group may be only a fragment of its pathway.

- 4-Hydroxy-2-oxoglutarate ⇌ Pyruvate + Glyoxalate in the cytosol. 4-hydroxy-2-oxoglutarate glyoxylate-lyase (pyruvate-forming) (EC 4.1.3.16, 4.1.3.42), encoded by DHLNFPBA_01935 and DHLNFPBA_01935.
- H2O + 10-Formyltetrahydrofolate → Formate + H+ + Tetrahydrofolate in the cytosol. 10-Formyltetrahydrofolate amidohydrolase (EC 3.5.1.10), encoded by DHLNFPBA_02159.
- H2O + 2-Phosphoglycolate → Phosphate + Glycolate in the cytosol. 2-Phosphoglycolate phosphohydrolase (EC 3.1.3.18), encoded by DHLNFPBA_02223 or DHLNFPBA_00157.